Model Exported from COBRA Toolbox (hongzhonglu/yeast_GEM_multi_omics_analysis): tRNA metabolism
Organism: Saccharomyces cerevisiae S288C
23 reactions and 26 genes.

reaction | equation | compartment | EC | gene rule | PMID
r_0157: alanyl-tRNA synthetase | ATP + L-alanine + tRNA(Ala) -> Ala-tRNA(Ala) + AMP + diphosphate | cytoplasm | - | ALA1 | -
r_0209: arginyl-tRNA synthetase | ATP + L-arginine + tRNA(Arg) -> AMP + Arg-tRNA(Arg) + diphosphate | cytoplasm | - | YDR341C | -
r_0212: Asparaginyl-tRNA synthetase | ATP + L-asparagine + tRNA(Asn) -> AMP + Asn-tRNA(Asn) + diphosphate | cytoplasm | - | DED81 | -
r_0220: Aspartyl-tRNA synthetase | ATP + L-aspartate + tRNA(Asp) -> AMP + Asp-tRNA(Asp) + diphosphate | cytoplasm | - | DPS1 | -
r_0221: Aspartyl-tRNA synthetase | ATP + L-aspartate + tRNA(Asp) -> AMP + Asp-tRNA(Asp) + diphosphate | cytoplasm | - | MSD1 | -
r_0313: cysteinyl-tRNA synthetase | ATP + L-cysteine + tRNA(Cys) -> AMP + Cys-tRNA(Cys) + diphosphate | cytoplasm | - | CRS1 | -
r_0478: glutaminyl-tRNA synthetase | ATP + L-glutamine + tRNA(Gln) -> AMP + diphosphate + Gln-tRNA(Gln) | cytoplasm | - | GLN4 | -
r_0479: glutamyl-tRNA synthetase | ATP + L-glutamate + tRNA(Glu) -> AMP + diphosphate + Glu-tRNA(Glu) | cytoplasm | - | GUS1 | -
r_0512: glycyl-tRNA synthetase | ATP + L-glycine + tRNA(Gly) -> AMP + diphosphate + Gly-tRNA(Gly) | cytoplasm | - | GRS1 or GRS2 | -
r_0539: histidyl-tRNA synthetase | ATP + L-histidine + tRNA(His) -> AMP + diphosphate + His-tRNA(His) | cytoplasm | - | HTS1 | -
r_0665: isoleucyl-tRNA synthetase | ATP + L-isoleucine + tRNA(Ile) -> AMP + diphosphate + Ile-tRNA(Ile) | cytoplasm | - | ILS1 | -
r_0701: leucyl-tRNA synthetase | ATP + L-leucine + tRNA(Leu) -> AMP + diphosphate + Leu-tRNA(Leu) | cytoplasm | - | CDC60 | -
r_0702: leucyl-tRNA synthetase | ATP + L-leucine + tRNA(Leu) -> AMP + diphosphate + Leu-tRNA(Leu) | cytoplasm | - | NAM2 | -
r_0711: lysyl-tRNA synthetase | ATP + L-lysine + tRNA(Lys) -> AMP + diphosphate + Lys-tRNA(Lys) | cytoplasm | - | KRS1 | -
r_0712: lysyl-tRNA synthetase | ATP + L-lysine + tRNA(Lys) -> AMP + diphosphate + Lys-tRNA(Lys) | cytoplasm | - | MSK1 | -
r_0729: methionyl-tRNA synthetase | ATP + L-methionine + tRNA(Met) -> AMP + diphosphate + Met-tRNA(Met) | cytoplasm | - | MES1 | -
r_0852: phenylalanyl-tRNA synthetase | ATP + L-phenylalanine + tRNA(Phe) -> AMP + diphosphate + Phe-tRNA(Phe) | cytoplasm | - | FRS2 and FRS1 | -
r_0941: prolyl-tRNA synthetase | ATP + L-proline + tRNA(Pro) -> AMP + diphosphate + Pro-tRNA(Pro) | cytoplasm | - | YHR020W | -
r_0995: seryl-tRNA synthetase | ATP + L-serine + tRNA(Ser) -> AMP + diphosphate + Ser-tRNA(Ser) | cytoplasm | - | SES1 or DIA4 | -
r_1042: threonyl-tRNA synthetase | ATP + L-threonine + tRNA(Thr) -> AMP + diphosphate + Thr-tRNA(Thr) | cytoplasm | - | THS1 | -
r_1057: tryptophanyl-tRNA synthetase | ATP + L-tryptophan + tRNA(Trp) -> AMP + diphosphate + Trp-tRNA(Trp) | cytoplasm | - | WRS1 | -
r_1066: tyrosyl-tRNA synthetase | ATP + L-tyrosine + tRNA(Tyr) -> AMP + diphosphate + Tyr-tRNA(Tyr) | cytoplasm | - | TYS1 | -
r_1089: valyl-tRNA synthetase | ATP + L-valine + tRNA(Val) -> AMP + diphosphate + Val-tRNA(Val) | cytoplasm | - | VAS1 | -

Genes: ALA1, YDR341C, DED81, DPS1, MSD1, CRS1, GLN4, GUS1, GRS1, GRS2, HTS1, ILS1, CDC60, NAM2, KRS1, MSK1, MES1, FRS2, FRS1, YHR020W, SES1, DIA4, THS1, WRS1, TYS1, VAS1